Tropane, piperidine and pyridine alkaloid biosynthesis in Listeria monocytogenes SLCC2376
Subsystem of Path2Models BMID000000142701, a genome-scale metabolic model of Listeria monocytogenes SLCC2376. It holds 2 reactions and 2 genes.
The model assigns no subsystems; reactions are grouped by the KEGG pathway of their KEGG reaction, so a group may be only a fragment of its pathway. Arrows are two-way because the pipeline did not curate directions.

- 2-oxoglutarate + L-phenylalanine <-> keto-phenylpyruvate + L-glutamate in the intracellular. L-Phenylalanine:2-oxoglutarate aminotransferase (EC 2.6.1.1, 2.6.1.24, 2.6.1.42, 2.6.1.5, 2.6.1.57, 2.6.1.58, 2.6.1.60, 2.6.1.7, 2.6.1.9), encoded by LMOSLCC2376_1887 or LMOSLCC2376_1859.
- pyruvate + L-phenylalanine <-> keto-phenylpyruvate + L-alanine zwitterion in the intracellular. L-phenylalanine:pyruvate aminotransferase (EC 2.6.1.58), encoded by LMOSLCC2376_1859 or LMOSLCC2376_1887.

Genes: LMOSLCC2376_1887, LMOSLCC2376_1859